GCF_964248195.1 (pascalaldo/bigg_models_data): Cell Envelope Biosynthesis, Cellulose Metabolism
Organism: an organism or community that the file does not name
3 reactions.
The model file names no subsystems; reactions are grouped by the subsystem or pathway that their identifiers have in BiGG, VMH, KEGG or MetaCyc, so a group may be only a fragment of its pathway.

reaction | equation | compartment | EC | gene rule | PMID
Cellulose synthase  UDP forming | H2O [cytosol] + 4 UDPglucose [cytosol] => Cellulose (n=4 repeating units) [periplasm] + 4 H+ [cytosol] + 4 UDP [cytosol] | several | - | - | -
Endo 1 4 D glucanase cellolose | Cellulose (n=4 repeating units) + H2O => 2 Cellobiose | periplasm | - | - | -
Beta glucosidase  periplasmic | Cellobiose + H2O => 2 D-Glucose | periplasm | - | - | -